# De Novo Triacylglycerol Biosynthesis TG(18:1(9Z)/20:0/20:3(8Z,11Z,14Z)) (SMP0075231, PW076247)

Organism: Bos taurus
Category: Metabolic

## Description
A triglyceride (TG, triacylglycerol, TAG, or triacylglyceride) is an ester derived from glycerol and three fatty acids. Triglycerides are the main constituents of body fat in humans and other animals, as well as vegetable fat. They are also present in the blood to enable the bidirectional transference of adipose fat and blood glucose from the liver, and are a major component of human skin oils (Wikipedia). De novo biosynthesis of triglycerides is also known as the phosphatidic acid pathway, and it is mainly associated with the liver and adipose tissue. All membrane-localized enzymes are coloured dark green in the image. First, dihydroxyacetone phosphate (or glycerone phosphate) from glycolysis is used by the cytosolic enzyme glycerol-3-phosphate dehydrogenase [NAD(+)] to synthesize sn-glycerol 3-phosphate. Second, the mitochondrial outer membrane enzyme glycerol-3-phosphate acyltransferase esterifies an acyl-group to the sn-1 position of sn-glycerol 3-phosphate to form 1-acyl-sn-glycerol 3-phosphate (lysophosphatidic acid or LPA). The next three steps are localized to the endoplasmic reticulum membrane. The enzyme 1-acyl-sn-glycerol-3-phosphate acyltransferase converts LPA into phosphatidic acid (1,2-diacyl-sn-glycerol 3-phosphate) by esterifying an acyl-group to the sn-2 position of the glycerol backbone. Next, magnesium-dependent phosphatidate phosphatase catalyzes the conversion of phosphatidic acid into diacylglycerol. Last, the enzyme diacylglycerol O-acyltransferase synthesizes triacylglycerol from diacylglycerol and a fatty acyl-CoA.

## Proteins
Glycerol-3-phosphate dehydrogenase [NAD(+)], cytoplasmic (GPD1, Q5EA88); Dihydroxyacetone phosphate acyltransferase (GNPAT, A4IF87); Lipin 1 (LPIN1, E1BPE8); Diacylglycerol O-acyltransferase 1 (DGAT1, Q8MK44); 1-acyl-sn-glycerol-3-phosphate acyltransferase alpha (AGPAT1, Q95JH2)

## Metabolites
Coenzyme A; DG(18:1(9Z)/20:0/0:0); Dihomo-gamma-Linolenoyl-CoA; Dihydroxyacetone phosphate; Eicosanoyl-CoA; Glycerol 3-phosphate; Hydrogen Ion; LPA(18:1(9Z)/0:0); NAD; NADH; Oleoyl-CoA; PA(18:1(9Z)/20:0); Phosphate; TG(18:1(9Z)/20:0/20:3(8Z,11Z,14Z)); Water

## Reactions and transport
1. NADH + Dihydroxyacetone phosphate + Hydrogen Ion => NAD + Glycerol 3-phosphate; enzyme: Glycerol-3-phosphate dehydrogenase [NAD(+)], cytoplasmic (GPD1)
2. Oleoyl-CoA + Glycerol 3-phosphate => Coenzyme A + LPA(18:1(9Z)/0:0); enzyme: Dihydroxyacetone phosphate acyltransferase (GNPAT)
3. Transport: LPA(18:1(9Z)/0:0) [Mitochondrial Outer Membrane] => LPA(18:1(9Z)/0:0) [Endoplasmic Reticulum Membrane]
4. Eicosanoyl-CoA + LPA(18:1(9Z)/0:0) => Coenzyme A + PA(18:1(9Z)/20:0); enzyme: 1-acyl-sn-glycerol-3-phosphate acyltransferase alpha (AGPAT1)
5. Water + PA(18:1(9Z)/20:0) => DG(18:1(9Z)/20:0/0:0) + Phosphate; enzyme: Lipin 1 (LPIN1)
6. DG(18:1(9Z)/20:0/0:0) + Dihomo-gamma-Linolenoyl-CoA => Coenzyme A + TG(18:1(9Z)/20:0/20:3(8Z,11Z,14Z)); enzyme: Diacylglycerol O-acyltransferase 1 (DGAT1)

## Linked pathways
Glycolysis via Dihydroxyacetone phosphate